Transport of unknown mechanism in an organism or community that the file does not name
Subsystem of SRR9274694.asm1 (Gibbons-Lab/2021_microbiome_course_data), a genome-scale metabolic model of an organism or community that the file does not name. It holds 6 reactions and 1 gene.
The model file names no subsystems; reactions are grouped by the subsystem or pathway that their identifiers have in BiGG, VMH, KEGG or MetaCyc, so a group may be only a fragment of its pathway.

1. Acetamide transport, extracellular (ADtr)
   Acetamide [extracellular space] → Acetamide [cytosol]
   MetaNetX MNXR95496

2. Release of biotin across the basolatral membrane (BTNTe)
   Biotin [cytosol] ⇌ Biotin [extracellular space]
   Rhea 28458, 28459; MetaNetX MNXR96333

3. DH23t
   2,3-Dihydroxybenzoate [cytosol] + H+ [cytosol] → 2,3-dihydroxybenzoate [extracellular space]

4. HAMt
   Hydroxylamine [extracellular space] → Hydroxylamine [cytosol]

5. IBTOLt
   Isobutanol [cytosol] → Isobutanol [extracellular space]

6. Inorganic phosphate exchange, diffusion (PIt)
   Phosphate [cytosol] → Phosphate [extracellular space]
   Genes: k141_1666_163
   Rhea 32823, 32824; MetaNetX MNXR102871